Organism: Acinetobacter baumannii AB0057
Category: Metabolite Pathway / Metabolic
Propagated by homology from SMP0000938

## Summary
The pathways of the metabolism of phenylalaline begins with the conversion of chorismate to prephenate through a P-protein (chorismate mutase:pheA). Prephenate then interacts with a hydrogen ion through the same previous enzyme resulting in a release of carbon dioxide, water and a phenolpyruvic acid. Three enzymes those enconde by tyrB, aspC and ilvE are involved in catalyzing the third step of these pathways, all three can contribute to the synthesis of phenylalanine: only tyrB and aspC contribute to biosynthesis of tyrosine. Phenolpyruvic acid can also be obtained from a reversivle reaction with ammonia, a reduced acceptor and a D-amino acid dehydrogenase, resulting in a water, an acceptor and a D-phenylalanine, which can be then transported into the periplasmic space by aromatic amino acid exporter. L-phenylalanine also interacts in two reversible reactions, one involved with oxygen through a catalase peroxidase resulting in a carbon dioxide and 2-phenylacetamide. The other reaction involved an interaction with oxygen through a phenylalanine aminotransferase resulting in a oxoglutaric acid and phenylpyruvic acid. L-phenylalanine can be imported into the cytoplasm through an aromatic amino acid:H+ symporter AroP. The compound can also be imported into the periplasmic space through a transporter: L-amino acid efflux transporter.

Pathway: Phenylalanine Metabolism (SMP0439318)